Pathway: Metabolic pathways - Xiphophorus hellerii (green swordtail) (part 7 of 14)
KEGG pathway xhe01100
Organism: Xiphophorus hellerii (green swordtail) (Eukaryotes > Animals > Fishes > other Teleostei)
Projected from a reference pathway through KEGG orthologs, so not all of it need apply to this organism.

Further reactions
- Obtusifoliol <=> 4alpha-Methyl-5alpha-ergosta-8,14,24(28)-trien-3beta-ol. Obtusifoliol + 3 [Reduced NADPH---hemoprotein reductase] + 3 Oxygen <=> 4alpha-Methyl-5alpha-ergosta-8,14,24(28)-trien-3beta-ol + Formate + 3 [Oxidized NADPH---hemoprotein reductase] + 4 H2O (R05731, EC 1.14.14.154). Catalysed by sterol 14alpha-demethylase: cyp51a1.
- 4alpha-Methyl-5alpha-ergosta-8,14,24(28)-trien-3beta-ol <=> 4alpha-Methylfecosterol. 4alpha-Methyl-5alpha-ergosta-8,14,24(28)-trien-3beta-ol + NADPH + H+ <=> 4alpha-Methylfecosterol + NADP+ (R07483, EC 1.3.1.70). Catalysed by Delta14-sterol reductase: tm7sf2.
- 4alpha-Methylfecosterol <=> 24-Methylenelophenol (R07484, EC 5.3.3.5). Catalysed by cholestenol Delta-isomerase: ebp.
- Delta7-Avenasterol <=> 5-Dehydroavenasterol. Delta7-Avenasterol + 2 Ferrocytochrome b5 + Oxygen + 2 H+ <=> 5-Dehydroavenasterol + 2 Ferricytochrome b5 + 2 H2O (R07486, EC 1.14.19.20). Catalysed by Delta7-sterol 5-desaturase: sc5d.
- 5-Dehydroavenasterol <=> Isofucosterol (R07487, EC 1.3.1.21). Catalysed by 7-dehydrocholesterol reductase: dhcr7.
- Isofucosterol <=> beta-Sitosterol. Isofucosterol + NADPH + H+ <=> beta-Sitosterol + NADP+ (R07488, EC 1.3.1.-). Catalysed by Delta24-sterol reductase: dhcr24.
- Episterol <=> 5-Dehydroepisterol. Episterol + 2 Ferrocytochrome b5 + Oxygen + 2 H+ <=> 5-Dehydroepisterol + 2 Ferricytochrome b5 + 2 H2O (R07491, EC 1.14.19.20). Catalysed by Delta7-sterol 5-desaturase: sc5d.
- 5-Dehydroepisterol <=> 24-Methylenecholesterol (R07492, EC 1.3.1.21). Catalysed by 7-dehydrocholesterol reductase: dhcr7.
- 24-Methylenecholesterol <=> Campesterol. 24-Methylenecholesterol + NADPH + H+ <=> Campesterol + NADP+ (R07493, EC 1.3.1.-). Catalysed by Delta24-sterol reductase: dhcr24.
- (3S)-Citramalyl-CoA <=> Acetyl-CoA + Pyruvate (R00237, EC 4.1.3.25). Catalysed by (S)-citramalyl-CoA lyase: clybl (116723354).
- OPC8-CoA <=> trans-2-Enoyl-OPC8-CoA. OPC8-CoA + FAD <=> trans-2-Enoyl-OPC8-CoA + FADH2 (R07888, EC 1.3.3.6). Catalysed by acyl-CoA oxidase: acox1, acox3.
- 3-Oxo-OPC8-CoA <=> OPC6-CoA. OPC6-CoA + Acetyl-CoA <=> CoA + 3-Oxo-OPC8-CoA (R07891, EC 2.3.1.16). Catalysed by acetyl-CoA acyltransferase 1: acaa1.
- OPC6-CoA <=> trans-2-Enoyl-OPC6-CoA. OPC6-CoA + FAD <=> trans-2-Enoyl-OPC6-CoA + FADH2 (R07892, EC 1.3.3.6). Catalysed by acyl-CoA oxidase: acox1, acox3.
- 3-Oxo-OPC6-CoA <=> OPC4-CoA. OPC4-CoA + Acetyl-CoA <=> CoA + 3-Oxo-OPC6-CoA (R07895, EC 2.3.1.16). Catalysed by acetyl-CoA acyltransferase 1: acaa1.
- OPC4-CoA <=> trans-2-Enoyl-OPC4-CoA. OPC4-CoA + FAD <=> trans-2-Enoyl-OPC4-CoA + FADH2 (R07896, EC 1.3.3.6). Catalysed by acyl-CoA oxidase: acox1, acox3.
- 3-Oxo-OPC4-CoA <=> (+)-7-Isojasmonic acid CoA. (+)-7-Isojasmonic acid CoA + Acetyl-CoA <=> CoA + 3-Oxo-OPC4-CoA (R07899, EC 2.3.1.16). Catalysed by acetyl-CoA acyltransferase 1: acaa1.
- Pyruvate <=> Oxaloacetate. ATP + Pyruvate + HCO3- <=> ADP + Orthophosphate + Oxaloacetate (R00344, EC 6.4.1.1). Catalysed by pyruvate carboxylase: pcxb (116733300).
- Citrate <=> Acetyl-CoA. ATP + Citrate + CoA <=> ADP + Orthophosphate + Acetyl-CoA + Oxaloacetate (R00352, EC 2.3.3.8). Catalysed by ATP citrate (pro-S)-lyase: aclyb (116726715), aclya (116735355).
- (2S)-Ethylmalonyl-CoA <=> (2R)-Ethylmalonyl-CoA (R09979, EC 5.1.99.1). Catalysed by methylmalonyl-CoA/ethylmalonyl-CoA epimerase: mcee.
- 2-Oxoglutarate <=> L-Glutamate. L-Glutamate + NADP+ + H2O <=> 2-Oxoglutarate + Ammonia + NADPH + H+ (R00248, EC 1.4.1.3). Catalysed by glutamate dehydrogenase (NAD(P)+): 116712913, 116712914, 116712916, glud1b (116727310), 116734121.
- D-Erythrose 4-phosphate + Glycerone phosphate <=> Sedoheptulose 1,7-bisphosphate. Sedoheptulose 1,7-bisphosphate <=> Glycerone phosphate + D-Erythrose 4-phosphate (R01829, EC 4.1.2.13). Catalysed by fructose-bisphosphate aldolase, class I: 116708057, aldob, aldoab, aldocb.
- 3-Methyl-2-oxobutanoic acid <=> L-Valine. L-Valine + 2-Oxoglutarate <=> 3-Methyl-2-oxobutanoic acid + L-Glutamate (R01214, EC 2.6.1.42). Catalysed by branched-chain amino acid aminotransferase: bcat2, bcat1.
- (S)-3-Methyl-2-oxopentanoic acid <=> L-Isoleucine. L-Isoleucine + 2-Oxoglutarate <=> (S)-3-Methyl-2-oxopentanoic acid + L-Glutamate (R02199, EC 2.6.1.42). Catalysed by branched-chain amino acid aminotransferase: bcat2, bcat1.
- D-Glycerate <=> 2-Phospho-D-glycerate. D-Glycerate + ATP <=> 2-Phospho-D-glycerate + ADP (R08572, EC 2.7.1.165). Catalysed by glycerate 2-kinase: glyctk (116710310).
- L-Glutamate <=> L-Glutamyl-tRNA(Glu). tRNA(Glu) + L-Glutamate + ATP <=> L-Glutamyl-tRNA(Glu) + Diphosphate + AMP (R05578, EC 6.1.1.17). Catalysed by glutamyl-tRNA synthetase: ears2 (116720500); bifunctional glutamyl/prolyl-tRNA synthetase: eprs1 (116718443).
- Malonyl-[acp] methyl ester <=> 3-Ketoglutaryl-[acp] methyl ester. Malonyl-[acp] methyl ester + Malonyl-[acyl-carrier protein] <=> 3-Ketoglutaryl-[acp] methyl ester + CO2 + Acyl-carrier protein (R10115, EC 2.3.1.179). Catalysed by 3-oxoacyl-[acyl-carrier-protein] synthase II: oxsm.
- Glutaryl-[acp] methyl ester <=> 3-Ketopimeloyl-[acp] methyl ester. Glutaryl-[acp] methyl ester + Malonyl-[acyl-carrier protein] <=> 3-Ketopimeloyl-[acp] methyl ester + CO2 + Acyl-carrier protein (R10119, EC 2.3.1.179). Catalysed by 3-oxoacyl-[acyl-carrier-protein] synthase II: oxsm.
- alpha-D-Sedoheptulopyranose 7-phosphate <=> 2-epi-5-epi-Valiolone. alpha-D-Sedoheptulopyranose 7-phosphate <=> 2-epi-5-epi-Valiolone + Orthophosphate (R10937, EC 4.2.3.152). Catalysed by 2-epi-5-epi-valiolone synthase: eevs (116716424).
- Dodecanoyl-[acyl-carrier protein] <=> Dodecanoic acid. Dodecanoyl-[acyl-carrier protein] + H2O <=> Acyl-carrier protein + Dodecanoic acid (R04014, EC 3.1.2.21). Catalysed by medium-chain acyl-[acyl-carrier-protein] hydrolase: olah (116730514).
- Uridine <=> alpha-D-Ribose 1-phosphate. Uridine + Orthophosphate <=> Uracil + alpha-D-Ribose 1-phosphate (R01876, EC 2.4.2.3). Catalysed by uridine phosphorylase: upp1 (116716767), upp2 (116722782).
- Riboflavin <=> FMN. ATP + Riboflavin <=> ADP + FMN (R00549, EC 2.7.1.26). Catalysed by riboflavin kinase: rfk (116730049).
- FMN <=> FAD. ATP + FMN <=> Diphosphate + FAD (R00161, EC 2.7.7.2). Catalysed by FAD synthetase: flad1 (116717328).
- 5-Methoxy-2-methyl-3-(all-trans-polyprenyl)benzene-1,4-diol <=> 3-Demethylubiquinol. 5-Methoxy-2-methyl-3-(all-trans-polyprenyl)benzene-1,4-diol + Reduced acceptor + Oxygen <=> 3-Demethylubiquinol + Acceptor + H2O (R12067, EC 1.14.99.60). Catalysed by 3-demethoxyubiquinol 3-hydroxylase: coq7.
- L-Cystathionine <=> L-Homocysteine. L-Cystathionine + H2O <=> L-Homocysteine + Ammonia + Pyruvate (R01286, EC 4.4.1.13). Catalysed by kynurenine---oxoglutarate transaminase / cysteine-S-conjugate beta-lyase / glutamine---phenylpyruvate transaminase: kyat1 (116724408), kyat3 (116726503).
- L-Homocysteine <=> L-Methionine. 5-Methyltetrahydrofolate + L-Homocysteine <=> Tetrahydrofolate + L-Methionine (R00946, EC 2.1.1.13). Catalysed by 5-methyltetrahydrofolate--homocysteine methyltransferase: mtr (116727287).
- Cob(II)yrinate a,c diamide <=> Adenosyl cobyrinate a,c diamide. 2 ATP + 2 Cob(II)yrinate a,c diamide + [Reduced NADPH---hemoprotein reductase] <=> 2 Triphosphate + 2 Adenosyl cobyrinate a,c diamide + [Oxidized NADPH---hemoprotein reductase] (R12184, EC 2.5.1.17). Catalysed by cob(I)alamin adenosyltransferase: mmab (116730231).
- 5-Carboxy-2-pentenoyl-CoA <=> (3S)-3-Hydroxyadipyl-CoA. 5-Carboxy-2-pentenoyl-CoA + H2O <=> (3S)-3-Hydroxyadipyl-CoA (R06942, EC 4.2.1.17). Catalysed by enoyl-CoA hydratase: echs1; enoyl-CoA hydratase / 3-hydroxyacyl-CoA dehydrogenase / 3,2-trans-enoyl-CoA isomerase: ehhadh; enoyl-CoA hydratase / long-chain 3-hydroxyacyl-CoA dehydrogenase: hadhab.
- (3S)-3-Hydroxyadipyl-CoA <=> 3-Oxoadipyl-CoA. (3S)-3-Hydroxyadipyl-CoA + NAD+ <=> 3-Oxoadipyl-CoA + NADH + H+ (R06941, EC 1.1.1.35). Catalysed by 3-hydroxyacyl-CoA dehydrogenase: hadh; enoyl-CoA hydratase / 3-hydroxyacyl-CoA dehydrogenase / 3,2-trans-enoyl-CoA isomerase: ehhadh.
- D-Fructose 6-phosphate <=> D-Mannose 6-phosphate. D-Mannose 6-phosphate <=> D-Fructose 6-phosphate (R00772, EC 5.3.1.8). Catalysed by mannose-6-phosphate isomerase: mpi (116736981).
- Oxaloacetate <=> L-Aspartate. L-Aspartate + 2-Oxoglutarate <=> Oxaloacetate + L-Glutamate (R00355, EC 2.6.1.1). Catalysed by aspartate aminotransferase, cytoplasmic: got1, 116720250; aspartate aminotransferase, mitochondrial: got2b.
- Pyruvate <=> L-Alanine. L-Alanine + 2-Oxoglutarate <=> Pyruvate + L-Glutamate (R00258, EC 2.6.1.2). Catalysed by alanine transaminase: si:ch211-217a12.1 (116711774), gpt (116721727), 116722217, 116725879, 116726536, 116726537.
- L-Glutamate <=> N-Acetyl-L-glutamate. Acetyl-CoA + L-Glutamate <=> CoA + N-Acetyl-L-glutamate (R00259, EC 2.3.1.1). Catalysed by N-acetylglutamate synthase: nags (116736266).
- 7,8-Dihydroneopterin 3'-triphosphate <=> 6-Carboxy-5,6,7,8-tetrahydropterin. 7,8-Dihydroneopterin 3'-triphosphate + H2O <=> 6-Carboxy-5,6,7,8-tetrahydropterin + Acetaldehyde + Triphosphate (R09959, EC 4.1.2.50). Catalysed by 6-pyruvoyltetrahydropterin/6-carboxytetrahydropterin synthase: pts.
- Acetate <=> Acetyl-CoA. ATP + Acetate + CoA <=> AMP + Diphosphate + Acetyl-CoA (R00235, EC 6.2.1.1). Catalysed by acetyl-CoA synthetase: 116713370, acss2 (116722286), acss2l (116722320), acss1 (116734257).
- L-Gulonate <=> L-Gulono-1,4-lactone. L-Gulono-1,4-lactone + H2O <=> L-Gulonate (R02933, EC 3.1.1.17). Catalysed by gluconolactonase: rgn (116715701).
- 2-Oxo-3-hydroxy-4-phosphobutanoate <=> O-Phospho-4-hydroxy-L-threonine. O-Phospho-4-hydroxy-L-threonine + 2-Oxoglutarate <=> 2-Oxo-3-hydroxy-4-phosphobutanoate + L-Glutamate (R05085, EC 2.6.1.52). Catalysed by phosphoserine aminotransferase: psat1.
- Pyridoxine phosphate <=> Pyridoxal phosphate. Pyridoxine phosphate + Oxygen <=> Hydrogen peroxide + Pyridoxal phosphate (R00278, EC 1.4.3.5). Catalysed by pyridoxamine 5'-phosphate oxidase: pnpo (116727409).
- Thiamin monophosphate <=> Thiamine. Thiamin monophosphate + H2O <=> Thiamine + Orthophosphate (R02135, EC 3.1.3.1, 3.1.3.2). Catalysed by alkaline phosphatase: alpl, alpi.2, alpi.1, alp3; low molecular weight phosphotyrosine protein phosphatase: acp1 (116734588).
- Thiamine <=> Thiamin diphosphate. ATP + Thiamine <=> AMP + Thiamin diphosphate (R00619, EC 2.7.6.2). Catalysed by thiamine pyrophosphokinase: tpk1 (116711900).
- L-Tryptophan <=> Tryptamine. L-Tryptophan <=> Tryptamine + CO2 (R00685, EC 4.1.1.105, 4.1.1.28). Catalysed by aromatic-L-amino-acid/L-tryptophan decarboxylase: ddc.
- 2-trans,6-trans-Farnesal <=> Farnesoic acid. 2-trans,6-trans-Farnesal + NAD+ + H2O <=> Farnesoic acid + NADH + H+ (R08146, EC 1.2.1.3). Catalysed by aldehyde dehydrogenase (NAD+): 116708208, 116708209, 116717076, aldh3a2b, aldh16a1.
- L-Threonine <=> 2-Oxobutanoate. L-Threonine <=> 2-Oxobutanoate + Ammonia (R00996, EC 4.3.1.19). Catalysed by threonine dehydratase: 116712717; L-serine/L-threonine ammonia-lyase: 116708700, 116725335, sds.
- L-Cystathionine <=> L-Cysteine. L-Cystathionine + H2O <=> L-Cysteine + Ammonia + 2-Oxobutanoate (R01001, EC 4.4.1.1). Catalysed by cystathionine gamma-lyase: cth (116725975).
- L-Tyrosine <=> Tyramine. L-Tyrosine <=> Tyramine + CO2 (R00736, EC 4.1.1.28). Catalysed by aromatic-L-amino-acid/L-tryptophan decarboxylase: ddc.
- Ammonia <=> L-Glutamine. ATP + L-Glutamate + Ammonia <=> ADP + Orthophosphate + L-Glutamine (R00253, EC 6.3.1.2). Catalysed by glutamine synthetase: glula (116721765), 116724566, 116726187.
- (2R)-3-Sulfolactate <=> 3-Sulfopyruvate. (2R)-3-Sulfolactate + NAD+ <=> 3-Sulfopyruvate + NADH + H+ (R07136, EC 1.1.1.37). Catalysed by malate dehydrogenase: mdh1ab, mdh1; malate dehydrogenase: mdh2.
- N-Acetylornithine <=> L-Ornithine. N-Acetylornithine + H2O <=> Acetate + L-Ornithine (R00669, EC 3.5.1.14). Catalysed by aminoacylase: 116710200.
- L-Aspartate <=> beta-Alanine. L-Aspartate <=> beta-Alanine + CO2 (R00489, EC 4.1.1.11, 4.1.1.15). Catalysed by glutamate decarboxylase: gad2, 116722124, gad1; sulfinoalanine decarboxylase / aspartate 1-decarboxylase: 116716970, 116716971, csad (116727662).
- Acetoacetate <=> (R)-3-Hydroxybutanoate. (R)-3-Hydroxybutanoate + NAD+ <=> Acetoacetate + NADH + H+ (R01361, EC 1.1.1.30). Catalysed by 3-hydroxybutyrate dehydrogenase: bdh1 (116711697).
- Spermine <=> 3-Aminopropanal. Spermine + Oxygen + H2O <=> Spermidine + 3-Aminopropanal + Hydrogen peroxide (R09076, EC 1.5.3.16). Catalysed by spermine oxidase: smox (116719508).
- 3-Aminopropanal <=> beta-Alanine. 3-Aminopropanal + NAD+ + H2O <=> beta-Alanine + NADH + H+ (R00904, EC 1.2.1.3, 1.2.1.5). Catalysed by aldehyde dehydrogenase (NAD+): 116708208, 116708209, 116717076, aldh3a2b, aldh16a1; aldehyde dehydrogenase (NAD(P)+): aldh3b4 (116730232), aldh3b1 (116735679); aldehyde dehydrogenase family 9 member A1: aldh9a1b, aldh9a1a.1; aldehyde dehydrogenase family 7 member A1: aldh7a1.
- N-Acetyl-alpha-D-galactosamine 1-phosphate <=> UDP-N-acetyl-D-galactosamine. UTP + N-Acetyl-alpha-D-galactosamine 1-phosphate <=> Diphosphate + UDP-N-acetyl-D-galactosamine (R10183, EC 2.7.7.83). Catalysed by UDP-N-acetylglucosamine/UDP-N-acetylgalactosamine diphosphorylase: uap1l1, uap1.
- Glycerone <=> Glycerone phosphate. ATP + Glycerone <=> ADP + Glycerone phosphate (R01011, EC 2.7.1.29). Catalysed by triose/dihydroxyacetone kinase / FAD-AMP lyase (cyclizing): tkfc (116733360).
- (S)-Malate <=> Pyruvate + CO2. (S)-Malate + NADP+ <=> Pyruvate + CO2 + NADPH + H+ (R00216, EC 1.1.1.40). Catalysed by malate dehydrogenase (oxaloacetate-decarboxylating)(NADP+): me1 (116717655), me3 (116722622).
- Sulfate <=> Adenylyl sulfate. ATP + Sulfate <=> Diphosphate + Adenylyl sulfate (R00529, EC 2.7.7.4). Catalysed by 3'-phosphoadenosine 5'-phosphosulfate synthase: 116713757, papss1 (116719915).
- Adenylyl sulfate <=> 3'-Phosphoadenylyl sulfate. ATP + Adenylyl sulfate <=> ADP + 3'-Phosphoadenylyl sulfate (R00509, EC 2.7.1.25). Catalysed by 3'-phosphoadenosine 5'-phosphosulfate synthase: 116713757, papss1.
- 2,5-Dioxopentanoate <=> 2-Oxoglutarate. 2,5-Dioxopentanoate + NADP+ + H2O <=> 2-Oxoglutarate + NADPH + H+ (R00264, EC 1.2.1.3). Catalysed by aldehyde dehydrogenase (NAD+): 116708208, 116708209, 116717076, aldh3a2b, aldh16a1.
- L-Ornithine <=> L-Glutamate 5-semialdehyde. L-Ornithine + 2-Oxoglutarate <=> L-Glutamate 5-semialdehyde + L-Glutamate (R00667, EC 2.6.1.13). Catalysed by ornithine--oxo-acid transaminase: oat (116727305).
- Phenylpyruvate <=> L-Phenylalanine. L-Phenylalanine + 2-Oxoglutarate <=> Phenylpyruvate + L-Glutamate (R00694, EC 2.6.1.1, 2.6.1.5). Catalysed by tyrosine aminotransferase: tat; aspartate aminotransferase, cytoplasmic: got1, 116720250; aspartate aminotransferase, mitochondrial: got2b.
- Phosphatidylserine <=> Phosphatidylethanolamine. Phosphatidylserine <=> Phosphatidylethanolamine + CO2 (R02055, EC 4.1.1.65). Catalysed by phosphatidylserine decarboxylase: pisd (116724118).
- L-Glutamate 5-semialdehyde <=> L-Glutamate. L-Glutamate 5-semialdehyde + NADP+ + H2O <=> L-Glutamate + NADPH + H+ (R13148, EC 1.2.1.88). Catalysed by 1-pyrroline-5-carboxylate dehydrogenase: aldh4a1 (116710326).
- D-Mannose 6-phosphate <=> 3-Deoxy-D-glycero-D-galacto-non-2-ulopyranosonate 9-phosphate. Phosphoenolpyruvate + D-Mannose 6-phosphate + H2O <=> 3-Deoxy-D-glycero-D-galacto-non-2-ulopyranosonate 9-phosphate + Orthophosphate (R11439, EC 2.5.1.132). Catalysed by sialic acid synthase: nansa.
- 3-Deoxy-D-glycero-D-galacto-non-2-ulopyranosonate <=> CMP-3-deoxy-D-glycero-D-galacto-non-2-ulopyranosonate. CTP + 3-Deoxy-D-glycero-D-galacto-non-2-ulopyranosonate <=> Diphosphate + CMP-3-deoxy-D-glycero-D-galacto-non-2-ulopyranosonate (R11441, EC 2.7.7.92). Catalysed by N-acylneuraminate/3-deoxy-D-glycero-D-galacto-nononate cytidylyltransferase: 116733437, 116733438.
- UDP-glucuronate <=> UDP-D-xylose. UDP-glucuronate <=> UDP-D-xylose + CO2 (R01384, EC 4.1.1.35). Catalysed by UDP-glucuronate decarboxylase: uxs1 (116723175).
- N-Acetyl-D-glucosamine <=> N-Acetyl-D-glucosamine 6-phosphate. ATP + N-Acetyl-D-glucosamine <=> ADP + N-Acetyl-D-glucosamine 6-phosphate (R01201, EC 2.7.1.59). Catalysed by N-acetylglucosamine kinase: nagk (116732247).
- L-Ornithine <=> Putrescine. L-Ornithine <=> Putrescine + CO2 (R00670, EC 4.1.1.17). Catalysed by ornithine decarboxylase: odc1 (116709092).
- Lc3Cer <=> Paragloboside. UDP-D-galactose + Lc3Cer <=> UDP + Paragloboside (R05977, EC 2.4.1.275, 2.4.1.-). Catalysed by beta-1,4-galactosyltransferase 1: 116712151, 116712154, 116712173, 116712176, 116712231, 116712342, b4galt1l; beta-1,4-galactosyltransferase 2: b4galt2; beta-1,4-galactosyltransferase 3: b4galt3; beta-1,4-galactosyltransferase 4: b4galt4 (116728667).
- Hexadecanoic acid <=> Palmitoyl-CoA. ATP + Hexadecanoic acid + CoA <=> AMP + Palmitoyl-CoA + Diphosphate (R01280, EC 6.2.1.3). Catalysed by long-chain-fatty-acid---CoA ligase: acsl3a (116708185), acsl4a (116714304), 116714721, acsl1a (116719929), acsl3b (116721438), acsl5 (116726987), acsl6 (116727883), acsl2 (116730317); long-chain-fatty-acid---CoA ligase: acsbg2 (116726437), 116729991.
- Ubiquinone + NADH + H+ => Ubiquinol + NAD+. Ubiquinone + NADH + H+ + 4 H+ <=> Ubiquinol + NAD+ + 4 H+ (R11945, EC 7.1.1.2). Catalysed by NADH-ubiquinone oxidoreductase chain 1: ND1 (8302520); NADH-ubiquinone oxidoreductase chain 2: ND2 (8302519); NADH-ubiquinone oxidoreductase chain 3: ND3 (8302513); NADH-ubiquinone oxidoreductase chain 4: ND4 (8302515); NADH-ubiquinone oxidoreductase chain 4L: ND4L (8302514); NADH-ubiquinone oxidoreductase chain 5: ND5 (8302516); NADH-ubiquinone oxidoreductase chain 6: ND6 (8302517); NADH dehydrogenase (ubiquinone) Fe-S protein 1: ndufs1 (116716111), ndufs1 (116723636); NADH dehydrogenase (ubiquinone) Fe-S protein 2: ndufs2 (116732968); NADH dehydrogenase (ubiquinone) Fe-S protein 3: ndufs3 (116718272); NADH dehydrogenase (ubiquinone) Fe-S protein 7: ndufs7 (116726389); NADH dehydrogenase (ubiquinone) Fe-S protein 8: ndufs8a (116720550); NADH dehydrogenase (ubiquinone) flavoprotein 1: 116717272; NADH dehydrogenase (ubiquinone) flavoprotein 2: ndufv2 (116722207).
- Ubiquinone + Succinate <=> Ubiquinol + Fumarate (R13223, EC 1.3.5.1). Catalysed by succinate dehydrogenase (ubiquinone) flavoprotein subunit: sdha; succinate dehydrogenase (ubiquinone) iron-sulfur subunit: sdhb, 116725732.
- D-Ribose 5-phosphate <=> 5-Phospho-alpha-D-ribose 1-diphosphate. ATP + D-Ribose 5-phosphate <=> AMP + 5-Phospho-alpha-D-ribose 1-diphosphate (R01049, EC 2.7.6.1). Catalysed by ribose-phosphate pyrophosphokinase: prps1b (116714023), 116716174.
- (Glc)3 (GlcNAc)2 (Man)9 (PP-Dol)1 + Protein asparagine <=> Dolichyl diphosphate + (Glc)3 (GlcNAc)2 (Man)9 (Asn)1. Protein asparagine + G00008 <=> Dolichyl diphosphate + G00009 (R05976, EC 2.4.99.18). Catalysed by dolichyl-diphosphooligosaccharide---protein glycosyltransferase subunit 4: ost4 (116734506); dolichyl-diphosphooligosaccharide---protein glycosyltransferase: 116716969; dolichyl-diphosphooligosaccharide---protein glycosyltransferase subunit 1 (ribophorin I): rpn1 (116710006); dolichyl-diphosphooligosaccharide---protein glycosyltransferase subunit 2 (ribophorin II): 116709939, rpn2 (116710320); dolichyl-diphosphooligosaccharide---protein glycosyltransferase subunit DAD1/OST2: dad1 (116721346); dolichyl-diphosphooligosaccharide---protein glycosyltransferase subunit DDOST/WBP1: ddost (116724688).
- ADP + Orthophosphate <=> ATP + H2O. ATP + H2O <=> ADP + Orthophosphate (R00086, EC 3.6.1.15, 3.6.1.5, 3.6.1.-). Catalysed by adenosinetriphosphatase: 116724539, 116730456; apyrase: entpd3 (116717169), entpd1 (116726650); nucleoside-triphosphatase: ntpcr (116713859).
- Malonyl-[acyl-carrier protein] + Hexadecanoyl-[acp] <=> 3-Oxostearoyl-[acp]. Hexadecanoyl-[acp] + Malonyl-[acyl-carrier protein] <=> 3-Oxostearoyl-[acp] + Acyl-carrier protein + CO2 (R07762, EC 2.3.1.179, 2.3.1.199). Catalysed by 3-oxoacyl-[acyl-carrier-protein] synthase II: oxsm; elongation of very long chain fatty acids protein 6: 116727013.
- Octanoyl-[acp] <=> Octanoic acid. Octanoyl-[acp] + H2O <=> Acyl-carrier protein + Octanoic acid (R08157, EC 3.1.2.21). Catalysed by medium-chain acyl-[acyl-carrier-protein] hydrolase: olah.
- Decanoyl-[acp] <=> Decanoic acid. Decanoyl-[acp] + H2O <=> Acyl-carrier protein + Decanoic acid (R08158, EC 3.1.2.21). Catalysed by medium-chain acyl-[acyl-carrier-protein] hydrolase: olah.
- Tetradecanoyl-[acp] <=> Tetradecanoic acid. Tetradecanoyl-[acp] + H2O <=> Acyl-carrier protein + Tetradecanoic acid (R08159, EC 3.1.2.14). Catalysed by fatty acid synthase, animal type: fasn.
- Hexadecanoyl-[acp] <=> Hexadecanoic acid. Hexadecanoyl-[acp] + H2O <=> Acyl-carrier protein + Hexadecanoic acid (R01706, EC 2.3.1.85). Catalysed by fatty acid synthase, animal type: fasn.
- Hexadecanoic acid <=> Palmitoyl-CoA. Palmitoyl-CoA + H2O <=> CoA + Hexadecanoic acid (R01274, EC 3.1.2.2, 3.1.2.22). Catalysed by acyl-coenzyme A thioesterase 1/2/4: 116721716, 116721719; palmitoyl-protein thioesterase: 116717417, ppt1 (116730764), ppt2b (116731540); acyl-coenzyme A thioesterase 7: acot7 (116725419).
- Palmitoyl-CoA + Retinol <=> CoA + Retinyl palmitate (R02367, EC 2.3.1.76). Catalysed by diacylglycerol O-acyltransferase 1: 116717507, dgat1a.
- Retinol <=> Retinal. Retinol + NAD+ <=> Retinal + NADH + H+ (R02124, EC 1.1.1.1, 1.1.1.105). Catalysed by S-(hydroxymethyl)glutathione dehydrogenase / alcohol dehydrogenase: 116709604, 116709607, 116709608, 116709609, 116709611, 116714318, 116714319; all-trans-retinol dehydrogenase (NAD+): sdr16c5 (116721391); dehydrogenase/reductase SDR family member 7C: dhrs7cb (116727103).
- Retinal <=> beta-Carotene. beta-Carotene + Oxygen <=> 2 Retinal (R00032, EC 1.13.11.63). Catalysed by beta-carotene 15,15'-dioxygenase: bco1 (116711965), bco1l (116715674).
- Retinal <=> Retinoate. Retinal + NAD+ + H2O <=> Retinoate + NADH + H+ (R02123, EC 1.2.1.36). Catalysed by retinal dehydrogenase: aldh1a3 (116718396), aldh1a2 (116718605).
- Retinoate <=> all-trans-4-Hydroxyretinoic acid. Retinoate + [Reduced NADPH---hemoprotein reductase] + Oxygen <=> all-trans-4-Hydroxyretinoic acid + [Oxidized NADPH---hemoprotein reductase] + H2O (R08392, EC 1.14.14.1, 1.14.14.-). Catalysed by cytochrome P450 family 3 subfamily A: 116713050, 116713051, 116719333, 116719911, 116719912; cytochrome P450 family 26 subfamily A: cyp26a1 (116726680); cytochrome P450 family 26 subfamily B: cyp26b1 (116732442); cytochrome P450 family 26 subfamily C: cyp26c1 (116713716).
- Retinal <=> Retinoate. Retinal + Oxygen + H2O <=> Retinoate + Hydrogen peroxide (R02125, EC 1.2.3.1). Catalysed by aldehyde oxidase: aox6 (116716236).
- Links Retinol and Retinyl ester. Acyl-CoA + Retinol <=> CoA + Retinyl ester (R02366, EC 2.3.1.76). Catalysed by diacylglycerol O-acyltransferase 1: 116717507, dgat1a.
- Links Retinyl ester and 11-cis-Retinol. Retinyl ester + H2O <=> 11-cis-Retinol + Fatty acid (R08388, EC 3.1.1.64). Catalysed by retinoid isomerohydrolase / lutein isomerase: rpe65a (116722033), 116726470, 116730884.
- 11-cis-Retinol <=> 11-cis-Retinyl palmitate. Palmitoyl-CoA + 11-cis-Retinol <=> CoA + 11-cis-Retinyl palmitate (R08381, EC 2.3.1.76). Catalysed by diacylglycerol O-acyltransferase 1: 116717507, dgat1a.
- 11-cis-Retinol <=> 11-cis-Retinyl palmitate. Palmitoylphosphatidylcholine + 11-cis-Retinol <=> 11-cis-Retinyl palmitate + 2-Acyl-sn-glycero-3-phosphocholine (R08389, EC 2.3.1.135). Catalysed by phosphatidylcholine-retinol O-acyltransferase: 116719317, lratb.2 (116732228), 116733392.
- Retinol <=> Retinal. Retinol + NADP+ <=> Retinal + NADPH + H+ (R08379, EC 1.1.1.300, 1.1.1.-). Catalysed by short-chain dehydrogenase/reductase 3: dhrs3b (116710060); dehydrogenase/reductase SDR family member 4: dhrs4 (116732134); retinol dehydrogenase 8: rdh8 (116719557), 116725571, 116725992, rdh8a (116735971), 116736128; retinol dehydrogenase 10: rdh20 (116710863), rdh10a (116711763); retinol dehydrogenase 12: rdh12 (116708502), 116711899, rdh12l (116712232), 116712324, 116718563, 116732754; retinol dehydrogenase 13: rdh13 (116727717).
- Links Retinol and Retinyl ester. Phosphatidylcholine + Retinol <=> 2-Acyl-sn-glycero-3-phosphocholine + Retinyl ester (R08387, EC 2.3.1.135). Catalysed by phosphatidylcholine-retinol O-acyltransferase: 116719317, lratb.2, 116733392.
- CoA <=> Acyl-carrier protein. CoA + Apo-[acyl-carrier protein] <=> Adenosine 3',5'-bisphosphate + Acyl-carrier protein (R01625, EC 2.7.8.-). Catalysed by 4'-phosphopantetheinyl transferase: aasdhppt (116707782).
- Pantetheine 4'-phosphate <=> Dephospho-CoA. Dephospho-CoA + H2O <=> Pantetheine 4'-phosphate + AMP (R03036, EC 3.6.1.9). Catalysed by ectonucleotide pyrophosphatase/phosphodiesterase family member 1/3: 116730663, enpp1 (116733846).
- Acetyl-CoA <=> Malonyl-CoA. Malonyl-CoA <=> Acetyl-CoA + CO2 (R00233, EC 4.1.1.9). Catalysed by malonyl-CoA decarboxylase: mlycd (116730625).
- Malonyl-CoA <=> Very-long-chain 3-oxoacyl-CoA. Very-long-chain acyl-CoA + Malonyl-CoA <=> Very-long-chain 3-oxoacyl-CoA + CO2 + CoA (R10825, EC 2.3.1.199). Catalysed by elongation of very long chain fatty acids protein 6: 116727013; elongation of very long chain fatty acids protein 5: elovl5 (116713019); elongation of very long chain fatty acids protein 4: elovl8a (116721893), elovl8b (116725152); elongation of very long chain fatty acids protein 7: elovl7a (116729309).
- Acetoacetyl-CoA <=> Acetoacetate. Succinyl-CoA + Acetoacetate <=> Succinate + Acetoacetyl-CoA (R00410, EC 2.8.3.5). Catalysed by 3-oxoacid CoA-transferase: oxct1a (116730470).
- Acetoacetyl-CoA <=> Acetoacetate. ATP + Acetoacetate + CoA <=> AMP + Diphosphate + Acetoacetyl-CoA (R01357, EC 6.2.1.16). Catalysed by acetoacetyl-CoA synthetase: aacs (116729944).
- Cholesterol <=> Cholesterol sulfate. Cholesterol + 3'-Phosphoadenylyl sulfate <=> Cholesterol sulfate + Adenosine 3',5'-bisphosphate (R08977, EC 2.8.2.2). Catalysed by alcohol sulfotransferase: sult2st3 (116717607), sult2st2 (116727467).
- Cholesterol <=> 7-Dehydrocholesterol. Cholesterol + Oxygen + NADH + H+ <=> 7-Dehydrocholesterol + NAD+ + 2 H2O (R11007, EC 1.14.19.21). Catalysed by cholesterol 7-desaturase: 116724557.
- Cholesterol <=> 7-Dehydrocholesterol. Cholesterol + Oxygen + NADPH + H+ <=> 7-Dehydrocholesterol + NADP+ + 2 H2O (R11008, EC 1.14.19.21). Catalysed by cholesterol 7-desaturase: 116724557.
- 3alpha,7alpha-Dihydroxy-5beta-cholestane <=> 3alpha,7alpha,12alpha-Trihydroxy-5beta-cholestane. 3alpha,7alpha-Dihydroxy-5beta-cholestane + [Reduced NADPH---hemoprotein reductase] + Oxygen <=> 3alpha,7alpha,12alpha-Trihydroxy-5beta-cholestane + [Oxidized NADPH---hemoprotein reductase] + H2O (R07204, EC 1.14.14.139). Catalysed by sterol 12-alpha-hydroxylase: 116722321.
- Episterol <=> 5,7,24(28)-Ergostatrienol. Episterol + 2 Ferrocytochrome b5 + Oxygen + 2 H+ <=> 5,7,24(28)-Ergostatrienol + 2 Ferricytochrome b5 + 2 H2O (R07505). Catalysed by Delta7-sterol 5-desaturase: sc5d.
- 24-Methylenecholesterol <=> 24-epi-Campesterol. 24-Methylenecholesterol + NADPH + H+ <=> 24-epi-Campesterol + NADP+ (R11096, EC 1.3.1.-). Catalysed by Delta24-sterol reductase: dhcr24.
- Carnosine <=> beta-Alanyl-N(pi)-methyl-L-histidine. S-Adenosyl-L-methionine + Carnosine <=> S-Adenosyl-L-homocysteine + beta-Alanyl-N(pi)-methyl-L-histidine (R02144, EC 2.1.1.22). Catalysed by carnosine N-methyltransferase: carnmt1 (116729516).
- beta-Alanine <=> Carnosine. Carnosine + H2O <=> beta-Alanine + L-Histidine (R01166, EC 3.4.13.18). Catalysed by cytosolic nonspecific dipeptidase: 116731800, cndp2 (116731801).
